Shewanella_baltica_S15_bc12_testmultiplegenomes (TheMEMOLab/SalmonMicrobialGenomeAtlas_SMGA): Tetrahydrobiopterin metabolism
Organism: Shewanella baltica
4 reactions and 3 genes.

1. GTP Cyclohydrolase I, EC 3.5.4.16
   GTP + H2O => 7,8-dihydroneopterin 3-triphosphate(4-) + Formate + H+  (cytosol)
   Genes: Shewanella_baltica_S15_bc12__testmultiplegenomes.RAST.CDS.4249

2. Tetrahydrobiopterin-4A-Carbinolamine Dehydratase
   4a-hydroxytetrahydrobiopterin => 6,7-dihydrobiopterin + H2O  (cytosol)
   Genes: Shewanella_baltica_S15_bc12__testmultiplegenomes.RAST.CDS.1509

3. 6, 7-Dihydropteridine Reductase, EC 1.5.1.34
   6,7-dihydrobiopterin + H+ + NADH => NAD+ + 5,6,7,8-tetrahydrobiopterin  (cytosol)
   Genes: Shewanella_baltica_S15_bc12__testmultiplegenomes.RAST.CDS.3572

4. NADPH:6, 7-Dihydropteridine Oxidoreductase Ec:1.5.1.34
   6,7-dihydrobiopterin + H+ + NADPH => NADP+ + 5,6,7,8-tetrahydrobiopterin  (cytosol)
   Genes: Shewanella_baltica_S15_bc12__testmultiplegenomes.RAST.CDS.3572